One subsystem of Path2Models BMID000000141728, a genome-scale metabolic model of Methanosphaerula palustris (strain ATCC BAA-1556 / DSM 19958 / E1-9c): 1 reaction and 10 genes.
The model assigns no subsystems; reactions are grouped by the KEGG pathway of their KEGG reaction, so a group may be only a fragment of its pathway. Arrows are two-way because the pipeline did not curate directions.

- 2,4-Diamino-6-nitrotoluene ⇌ 2,4-Diamino-6-hydroxylaminotoluene in the intracellular. R08034 (EC 1.12.7.2, 1.12.99.6, 1.2.7.1, 1.2.7.4, 1.2.99.2, 2.1.1.245), encoded by MPAL_RS10045 [Mpal_2013] or porA [Mpal_2014] or MPAL_RS10055 [Mpal_2015] or MPAL_RS10060 [Mpal_2016] or MPAL_RS13570 [Mpal_2716] or MPAL_RS13575 [Mpal_2717] or MPAL_RS13580 [Mpal_2718] or MPAL_RS13585 [Mpal_2719] or MPAL_RS04270 [Mpal_0841] or cooS [Mpal_0842].

Genes: MPAL_RS10045, porA, MPAL_RS10055, MPAL_RS10060, MPAL_RS13570, MPAL_RS13575, MPAL_RS13580, MPAL_RS13585, MPAL_RS04270, cooS

Subsystem: Nitrotoluene degradation